Pathway: Degradation of aromatic compounds - Crateriforma conspicua
KEGG pathway ccop01220
Organism: Crateriforma conspicua (Prokaryotes > Bacteria > Planctomycetota > Crateriforma)
The steps and any description are KEGG's general ones. This genome's genes are matched to them by orthology.
Class: Pathway map

Microorganisms are known to be capable of degrading diverse chemical substances including man-made chemicals in the environment that are mostly aromatic compounds. This diagram illustrates combination patterns of reaction modules for biodegradation of aromatic compounds, consisting of three main types of ring dihydroxylation modules, followed by meta- or ortho-cleavage modules, together with an optional preprocessing module for converting methyl group to carboxyl group on the aromatic ring.

## Reactions
  3,4-Dihydroxybenzoate => 3-Carboxy-cis,cis-muconate. 3,4-Dihydroxybenzoate + Oxygen <=> 3-Carboxy-cis,cis-muconate (R01631, EC 1.13.11.3). Catalysed by protocatechuate 3,4-dioxygenase, beta subunit: pcaH (Mal65_06050).
  2-Carboxy-2,5-dihydro-5-oxofuran-2-acetate => 2-Oxo-2,3-dihydrofuran-5-acetate. 2-Carboxy-2,5-dihydro-5-oxofuran-2-acetate <=> 2-Oxo-2,3-dihydrofuran-5-acetate + CO2 (R03470, EC 4.1.1.44). Catalysed by 4-carboxymuconolactone decarboxylase: Mal65_01220.
  Phenol => 4-Hydroxybenzoate. 4-Hydroxybenzoate <=> Phenol + CO2 (R01238, EC 4.1.1.61). Catalysed by flavin prenyltransferase: Mal65_42770.
  epsilon-Caprolactone => 6-Hydroxyhexanoic acid. epsilon-Caprolactone + H2O <=> 6-Hydroxyhexanoic acid (R03751, EC 3.1.1.17). Catalysed by gluconolactonase: gnl_1 (Mal65_18010), gnl_2 (Mal65_25230).
  6-Hydroxyhexanoic acid => Adipate semialdehyde. 6-Hydroxyhexanoic acid + NADP+ <=> Adipate semialdehyde + NADPH + H+ (R05231, EC 1.1.1.2). Catalysed by alcohol dehydrogenase (NADP+): Mal65_53180.
